One subsystem of Path2Models BMID000000140449, a genome-scale metabolic model of Salmonella choleraesuis (strain SC-B67): 14 reactions and 23 genes.
The model assigns no subsystems; reactions are grouped by the KEGG pathway of their KEGG reaction, so a group may be only a fragment of its pathway. Arrows are two-way because the pipeline did not curate directions.

reaction | equation | compartment | EC | gene rule | PMID
UDP-N-acetylmuramoyl-L-alanyl-D-glutamyl-meso-2,6-diaminoheptanedioate:D-alanyl-D-alanine ligase(ADP-forming) | H(+) + UDP-N-acetylmuramoyl-L-alanyl-D-glutamyl-6-carboxy-L-lysyl-D-alanyl-D-alanine + ADP + phosphate ⇌ UDP-N-acetylmuramoyl-L-alanyl-D-gamma-glutamyl-meso-2,6-diaminoheptanedioate(4-) + ATP + D-alanyl-D-alanine | intracellular | 6.3.2.10, 6.3.2.15 | SC0121 or MetaCyc_GH9O_157_MONOMER | -
D-alanine:D-alanine ligase (ADP-forming) | H(+) + D-alanyl-D-alanine + ADP + phosphate ⇌ 2 D-alanine zwitterion + ATP | intracellular | 6.3.2.4 | SC0127 or SC0421 or MetaCyc_GH9O_163_MONOMER or MetaCyc_GH9O_3205_MONOMER | -
UDP-N-acetylmuramoyl-L-alanyl-D-glutamyl-L-lysine:alanyl-D-alanine ligase (ADP-forming) | H(+) + ADP + UDP-N-acetyl-alpha-D-muramoyl-L-alanyl-gamma-D-glutamyl-L-lysyl-D-alanyl-D-alanine + phosphate ⇌ ATP + D-alanyl-D-alanine + UDP-N-acetylmuramoyl-L-alanyl-D-gamma-glutamyl-L-lysine(3-) | intracellular | 6.3.2.10 | SC0121 | -
UDP-N-acetylmuramoyl-L-alanyl-D-glutamate:(L)-meso-2,6-diaminoheptanedioate gamma-ligase (ADP-forming) | H(+) + UDP-N-acetylmuramoyl-L-alanyl-D-gamma-glutamyl-meso-2,6-diaminoheptanedioate(4-) + ADP + phosphate ⇌ ATP + meso-2,6-diaminopimelic acid dizwitterion + UDP-N-acetylmuramoyl-L-alanyl-D-glutamate(4-) | intracellular | 6.3.2.13 | SC0120 or MetaCyc_GH9O_156_MONOMER | -
UDP-N-acetylmuramoyl-L-alanine:D-glutamate ligase(ADP-forming) | H(+) + ADP + phosphate + UDP-N-acetylmuramoyl-L-alanyl-D-glutamate(4-) ⇌ UDP-N-acetylmuramoyl-L-alaninate(3-) + ATP + D-glutamate | intracellular | 6.3.2.9 | SC0123 or MetaCyc_GH9O_159_MONOMER | -
UDP-N-acetylmuramate:L-alanine ligase (ADP-forming) | H(+) + UDP-N-acetylmuramoyl-L-alaninate(3-) + ADP + phosphate ⇌ ATP + L-alanine zwitterion + UDP-N-acetyl-alpha-D-muramate | intracellular | 6.3.2.8 | SC0126 or MetaCyc_GH9O_162_MONOMER | -
UDP-N-acetylmuramate:NADP+ oxidoreductase | H(+) + NADH(2-) + UDP-N-acetyl-3-O-(1-carboxylatovinyl)-alpha-D-glucosamine ⇌ UDP-N-acetyl-alpha-D-muramate + NAD(+) | intracellular | 1.1.1.158 | SC4025 | -
UDP-N-acetylmuramate:NADP+ oxidoreductase | H(+) + UDP-N-acetyl-3-O-(1-carboxylatovinyl)-alpha-D-glucosamine + NADPH ⇌ NADP(+) + UDP-N-acetyl-alpha-D-muramate | intracellular | 1.1.1.158 | SC4025 or MetaCyc_GH9O_5114_MONOMER | -
undecaprenyl-diphosphate phosphohydrolase | H2O + Undecaprenyl diphosphate ⇌ H(+) + ditrans,octacis-undecaprenyl phosphate + phosphate | intracellular | 3.6.1.27 | SC3152 or MetaCyc_GH9O_2623_MONOMER or MetaCyc_GH9O_3990_MONOMER | -
UDPMurAc(oyl-L-Ala-D-gamma-Glu-L-Lys-D-Ala-D-Ala):undecaprenyl-phosphate phospho-N-acetylmuramoyl-pentapeptide-transferase | undecaprenyldiphosphonato-N-acetylmuramoyl-L-alanyl-D-gamma-glutamyl-L-lysyl-D-alanyl-D-alanine + UMP(2-) ⇌ UDP-N-acetyl-alpha-D-muramoyl-L-alanyl-gamma-D-glutamyl-L-lysyl-D-alanyl-D-alanine + ditrans,octacis-undecaprenyl phosphate | intracellular | 2.7.8.13 | SC0122 | -
UDP-N-acetylmuramoyl-L-alanyl-gamma-D-glutamyl-meso-2,6-diaminopimeloyl-D-alanyl-D-alanine:undecaprenyl-phosphate phospho-N-acetylmuramoyl-pentapeptide-transferase | UDP-N-acetylmuramoyl-L-alanyl-D-glutamyl-6-carboxy-L-lysyl-D-alanyl-D-alanine + ditrans,octacis-undecaprenyl phosphate ⇌ N-acetylmuramoyl-L-alanyl-D-glutamyl-meso-2,6-diaminopimelyl-D-alanyl-D-alanine-diphosphoundecaprenol + UMP(2-) | intracellular | 2.7.8.13 | SC0122 or MetaCyc_GH9O_158_MONOMER | -
UDP-N-acetyl-D-glucosamine:undecaprenyl-diphospho-N-acetylmuramoyl-L-alanyl-gamma-D-glutamyl-meso-2,6-diaminopimeloyl-D-alanyl-D-alanine 4-beta-N-acetylglucosaminlytransferase | H(+) + N-acetylmuramoyl-L-alanyl-D-glutamyl-meso-2,6-diaminopimelyl-D-alanyl-D-alanine-diphosphoundecaprenyl-N-acetylglucosamine + UDP ⇌ N-acetylmuramoyl-L-alanyl-D-glutamyl-meso-2,6-diaminopimelyl-D-alanyl-D-alanine-diphosphoundecaprenol + UDP-N-acetyl-alpha-D-glucosamine(2-) | intracellular | 2.4.1.227 | SC0125 or MetaCyc_GH9O_161_MONOMER | -
Phosphoenolpyruvate:UDP-N-acetyl-D-glucosamine 1-carboxyvinyl-transferase | UDP-N-acetyl-alpha-D-glucosamine(2-) + phosphoenolpyruvate ⇌ UDP-N-acetyl-3-O-(1-carboxylatovinyl)-alpha-D-glucosamine + phosphate | intracellular | 2.5.1.7 | SC3245 or MetaCyc_GH9O_4114_MONOMER | -
UDP-N-acetyl-D-glucosamine:N-acetyl-alpha-D-muramyl(oyl-L-Ala-gamma-D-Glu-L-Lys-D-Ala-D-Ala)-diphosphoundecaprenol 4-beta-N-acetylglucosaminlytransferase | H(+) + undecaprenyldiphosphonato-N-acetyl-(N-acetylglucosaminyl)muramoyl-L-alanyl-gamma-D-glutamyl-L-lysyl-D-alanyl-D-alanine + UDP ⇌ undecaprenyldiphosphonato-N-acetylmuramoyl-L-alanyl-D-gamma-glutamyl-L-lysyl-D-alanyl-D-alanine + UDP-N-acetyl-alpha-D-glucosamine(2-) | intracellular | 2.4.1.227 | SC0125 or MetaCyc_GH9O_161_MONOMER | -

Genes: SC0121, MetaCyc_GH9O_157_MONOMER, SC0120, MetaCyc_GH9O_156_MONOMER, SC0126, MetaCyc_GH9O_162_MONOMER, SC0123, MetaCyc_GH9O_159_MONOMER, SC0127, SC0421, MetaCyc_GH9O_163_MONOMER, MetaCyc_GH9O_3205_MONOMER, SC3245, MetaCyc_GH9O_4114_MONOMER, SC4025, MetaCyc_GH9O_5114_MONOMER, SC3152, MetaCyc_GH9O_2623_MONOMER, MetaCyc_GH9O_3990_MONOMER, SC0125, MetaCyc_GH9O_161_MONOMER, SC0122, MetaCyc_GH9O_158_MONOMER

Subsystem: Peptidoglycan biosynthesis